Vitamin B2 metabolism in Mycobacterium abscessus 5S 1212
Subsystem of AGORA2 Mycobacterium abscessus 5S 1212, a genome-scale metabolic model of Mycobacterium abscessus 5S 1212, version 2.01. It holds 12 reactions and 9 genes.
Reactions are grouped by the subsystem they have in other AGORA2 strains.

1. 3,4-Dihydroxy-2-butanone-4-phosphate synthase (DB4PS), EC 4.1.99.12
   D-ribulose 5-phosphate(2-) -> 3,4-dihydroxy-2-butanone 4-phosphate + Formate + H+  (cytoplasm)
   Genes: 1001733.3.4501_6.peg

2. riboflavin synthase (RBFSa), EC 2.5.1.9
   4-(1-D-Ribitylamino)-5-aminouracil + 3,4-dihydroxy-2-butanone 4-phosphate -> 6,7-Dimethyl-8-(1-D-ribityl)lumazine + 2 H2O + phosphate  (cytoplasm)
   Genes: 1001733.3.4502_8.peg

3. riboflavin synthase (RBFSb), EC 2.5.1.9
   2 6,7-Dimethyl-8-(1-D-ribityl)lumazine -> 4-(1-D-Ribitylamino)-5-aminouracil + Riboflavin  (cytoplasm)
   Genes: 1001733.3.4500_10.peg

4. Riboflavin Kinase (RBFK), EC 2.7.1.26
   ATP + Riboflavin -> ADP + FMN + H+  (cytoplasm)
   Genes: 1001733.3.2010_17_19.peg

5. FMN Adenylyltransferase (FMNAT), EC 2.7.7.2
   ATP + FMN + H+ -> FAD + Diphosphate  (cytoplasm)
   Genes: 1001733.3.2010_17_19.peg

6. diaminohydroxyphosphoribosylaminopryrimidine deaminase (25drapp) (DHPPDA2), EC 3.5.4.26
   2,5-Diamino-6-(ribosylamino)-4-(3H)-pyrimidinone 5-phosphate + H2O + H+ -> 5-Amino-6-(5-phosphoribosylamino)uracil + Ammonium  (cytoplasm)
   Genes: 1001733.3.4489_2_5.peg

7. 5-amino-6-(5-phosphoribosylamino)uracil reductase (APRAUR), EC 1.1.1.193
   5-Amino-6-(5-phosphoribosylamino)uracil + H+ + NADPH -> 5-Amino-6-(5-phosphoribitylamino)uracil + NADP+  (cytoplasm)
   Genes: 1001733.3.4489_2_5.peg

8. pyrimidine phosphatase (PMDPHT), EC 3.1.3.-
   5-Amino-6-(5-phosphoribitylamino)uracil + H2O -> 4-(1-D-Ribitylamino)-5-aminouracil + phosphate  (cytoplasm)

9. Ferroxidase (FERO), EC 1.16.3.1
   4 Fe2+ + 4 H+ + O2 -> 4 Fe3+ + 2 H2O  (cytoplasm)
   Genes: HJ86_RS07090 or HJ86_RS11265

10. GTP cyclohydrolase II (GTPCII), EC 3.5.4.25
   GTP + 3 H2O -> 2,5-Diamino-6-hydroxy-4-(5-phosphoribosylamino)-pyrimidine + Formate + 2 H+ + Diphosphate  (cytoplasm)
   Genes: 1001733.3.4501_6.peg

11. diaminohydroxyphosphoribosylaminopyrimidine deaminase (DHPPDA), EC 3.5.4.26
   2,5-Diamino-6-hydroxy-4-(5-phosphoribosylamino)-pyrimidine + H2O + H+ -> 5-Amino-6-(5-phosphoribosylamino)uracil + Ammonium  (cytoplasm)
   Genes: HJ86_RS03545 and HJ86_RS03545

12. GTP diphosphokinase (GTPDPK), EC 2.7.6.5
   ATP + GTP -> AMP + Guanosine 3-diphosphate 5-triphosphate + H+  (cytoplasm)
   Genes: HJ86_RS03895

Genes: 1001733.3.4489_2_5.peg, 1001733.3.4501_6.peg, HJ86_RS03545, HJ86_RS07090, HJ86_RS11265, 1001733.3.2010_17_19.peg, HJ86_RS03895, 1001733.3.4502_8.peg, 1001733.3.4500_10.peg